rk_C_griseus (natJimenez/eukaryo_methods): Terpenoid backbone biosynthesis
Organism: an organism or community that the file does not name
13 reactions and 17 genes.
The model file names no subsystems; reactions are grouped by the subsystem or pathway that their identifiers have in BiGG, VMH, KEGG or MetaCyc, so a group may be only a fragment of its pathway.

reaction | equation | compartment | EC | gene rule | PMID
MNXR145221: (R)-Mevalonate:NADP+ oxidoreductase (CoA acylating) | 2 NADP+ + CoA + (R)-Mevalonate <-> 2 NADPH + 2 H+ + (S)-3-Hydroxy-3-methylglutaryl-CoA | system | 1.1.1.34 | EGW03272.1 | -
MNXR101495: ATP:(R)-mevalonate 5-phosphotransferase | ATP + (R)-Mevalonate <-> ADP + (R)-5-Phosphomevalonate | system | 2.7.1.36 | EGW10615.1 | -
MNXR103043: ATP:(R)-5-phosphomevalonate phosphotransferase | ATP + (R)-5-Phosphomevalonate <-> ADP + (R)-5-Diphosphomevalonate | system | 2.7.4.2 | EGV98107.1 | -
MNXR153392: ATP:(R)-5-diphosphomevalonate carboxy-lyase (adding ATP; isopentenyl-diphosphate-forming); | ATP + (R)-5-Diphosphomevalonate <-> ADP + Orthophosphate + CO2 + Isopentenyl diphosphate | system | 4.1.1.33 | EGV94082.1 | -
MNXR100796: isopentenyl-diphosphate Delta3-Delta2-isomerase | Isopentenyl diphosphate <-> Dimethylallyl diphosphate | system | 5.3.3.2 | EGV95102.1 or EGV95103.1 | -
MNXR97512: Dimethylallyl-diphosphate:isopentenyl-diphosphate dimethylallyltranstransferase | Isopentenyl diphosphate + Dimethylallyl diphosphate <-> Diphosphate + Geranyl diphosphate | system | 2.5.1.1 | EGV98075.1 or EGW00895.1 | -
MNXR191085: Geranyl-diphosphate:isopentenyl-diphosphate geranyltrans-transferase | Isopentenyl diphosphate + Geranyl diphosphate <-> Diphosphate + trans,trans-Farnesyl diphosphate | system | 2.5.1.10 | EGV98075.1 or EGW00895.1 | -
MNXR188115: trans,trans-Farnesyl-diphosphate:isopentenyl-diphosphate farnesyltranstransferase | Isopentenyl diphosphate + trans,trans-Farnesyl diphosphate <-> Diphosphate + Geranylgeranyl diphosphate | system | 2.5.1.29 | EGW00895.1 | -
MNXR190212: (2E,6E)-farnesyl-diphosphate:isopentenyl-diphosphate farnesyltranstransferase (adding 7 isopentenyl units) | 7 Isopentenyl diphosphate + trans,trans-Farnesyl diphosphate <-> 7 Diphosphate + all-trans-Decaprenyl diphosphate | system | 2.5.1.91 | EGV97845.1 or EGV98828.1 | -
MNXR150656: farnesyl-diphosphate:protein-cysteine farnesyltransferase | trans,trans-Farnesyl diphosphate + Protein-cysteine <-> Diphosphate + S-Farnesyl protein | system | 2.5.1.58 | EGW02211.1 or EGV94650.1 | -
MNXR113246: CAAX protease | H2O + S-Farnesyl protein <-> Peptide + Protein C-terminal S-farnesyl-L-cysteine | system | 3.4.22.-, 3.4.24.84 | EGV97096.1 or EGW06378.1 | -
MNXR148770: S-Adenosyl-L-methionine:protein-C-terminal-S-farnesyl-L-cysteine O-methyltransferase | S-Adenosyl-L-methionine + Protein C-terminal S-farnesyl-L-cysteine <-> S-Adenosyl-L-homocysteine + Protein C-terminal S-farnesyl-L-cysteine methyl ester | system | 2.1.1.100 | EGW12431.1 | -
MNXR112981: S-(2E,6E)-farnesyl-L-cysteine oxidase | H2O + Oxygen + Farnesylcysteine <-> Hydrogen peroxide + L-Cysteine + 2-trans,6-trans-Farnesal | system | 1.8.3.5, 1.8.3.6 | EGW06910.1 or EGW11341.1 | -

Genes: EGV94082.1, EGV95102.1, EGV95103.1, EGV98075.1, EGW00895.1, EGW03272.1, EGW10615.1, EGV98107.1, EGW12431.1, EGV97845.1, EGV98828.1, EGW06910.1, EGW11341.1, EGW02211.1, EGV94650.1, EGV97096.1, EGW06378.1